# Benzoate degradation - Bacillus thuringiensis HD1011
KEGG pathway btw00362
Organism: Bacillus thuringiensis HD1011 (Prokaryotes > Bacteria > Bacilli > Bacillus)
Derived from the reference map by orthology, which does not show that the pathway is active here.
Class: Metabolism > Xenobiotics biodegradation and metabolism

Reactions
Catechol => 2-Hydroxymuconate semialdehyde. Catechol + Oxygen <=> 2-Hydroxymuconate semialdehyde (R00816, EC 1.13.11.2). Catalysed by catechol 2,3-dioxygenase: BF38_114, catE (BF38_4686).
2-Hydroxymuconate <=> gamma-Oxalocrotonate (R03966, EC 5.3.2.6). Catalysed by 4-oxalocrotonate tautomerase: BF38_1100.
3-Oxoadipyl-CoA => Succinyl-CoA + Acetyl-CoA. Succinyl-CoA + Acetyl-CoA <=> CoA + 3-Oxoadipyl-CoA (R00829, EC 2.3.1.16). Catalysed by acetyl-CoA acyltransferase: BF38_766.
2-Carboxy-2,5-dihydro-5-oxofuran-2-acetate <=> 2-Oxo-2,3-dihydrofuran-5-acetate. 2-Carboxy-2,5-dihydro-5-oxofuran-2-acetate <=> 2-Oxo-2,3-dihydrofuran-5-acetate + CO2 (R03470, EC 4.1.1.44). Catalysed by 4-carboxymuconolactone decarboxylase: BF38_3158.
4-Hydroxybenzoyl-CoA => 4-Hydroxybenzoate. 4-Hydroxybenzoyl-CoA + H2O <=> 4-Hydroxybenzoate + CoA (R01301, EC 3.1.2.23). Catalysed by 4-hydroxybenzoyl-CoA thioesterase: BF38_4198.
3-Hydroxypimeloyl-CoA => 3-Oxopimeloyl-CoA. 3-Hydroxypimeloyl-CoA + NAD+ <=> 3-Oxopimeloyl-CoA + NADH + H+ (R05305, EC 1.1.1.35). Catalysed by 3-hydroxyacyl-CoA dehydrogenase: BF38_767.
3-Oxopimeloyl-CoA => Glutaryl-CoA. 3-Oxopimeloyl-CoA + CoA <=> Glutaryl-CoA + Acetyl-CoA (R05586, EC 2.3.1.16). Catalysed by acetyl-CoA acyltransferase: BF38_766.
Crotonoyl-CoA => (S)-3-Hydroxybutanoyl-CoA. (S)-3-Hydroxybutanoyl-CoA <=> Crotonoyl-CoA + H2O (R03026, EC 4.2.1.17). Catalysed by enoyl-CoA hydratase: BF38_277.
(S)-3-Hydroxybutanoyl-CoA => Acetoacetyl-CoA. (S)-3-Hydroxybutanoyl-CoA + NADP+ <=> Acetoacetyl-CoA + NADPH + H+ (R01976, EC 1.1.1.157). Catalysed by 3-hydroxybutyryl-CoA dehydrogenase: BF38_1070, BF38_4202.
Acetoacetyl-CoA => Acetyl-CoA. 2 Acetyl-CoA <=> CoA + Acetoacetyl-CoA (R00238, EC 2.3.1.16, 2.3.1.9). Catalysed by acetyl-CoA C-acetyltransferase: BF38_1071, BF38_4803, thlA (BF38_5195); acetyl-CoA acyltransferase: BF38_766.
3-Sulfocatechol => 2-Hydroxymuconate. 3-Sulfocatechol + Oxygen + H2O <=> 2-Hydroxymuconate + Sulfite (R07795, EC 1.13.11.2). Catalysed by catechol 2,3-dioxygenase: BF38_114, catE.
